Degradation of aromatic compounds - Nisaea acidiphila
KEGG pathway naci01220
Organism: Nisaea acidiphila (Prokaryotes > Bacteria > Alphaproteobacteria > Nisaea)
Derived from the reference map by orthology, which does not show that the pathway is active here.
Class: Pathway map

## Reactions
- trans-Cinnamate => cis-3-(3-Carboxyethenyl)-3,5-cyclohexadiene-1,2-diol. trans-Cinnamate + Oxygen + NADH + H+ <=> cis-3-(3-Carboxyethenyl)-3,5-cyclohexadiene-1,2-diol + NAD+ (R06783, EC 1.14.12.19). Catalysed by 3-phenylpropionate/trans-cinnamate dioxygenase ferredoxin reductase component: NUH88_02725.
- trans-3-Hydroxycinnamate => trans-2,3-Dihydroxycinnamate. trans-3-Hydroxycinnamate + Oxygen + NADH + H+ <=> trans-2,3-Dihydroxycinnamate + H2O + NAD+ (R06787, EC 1.14.13.127). Catalysed by 3-(3-hydroxy-phenyl)propionate hydroxylase: NUH88_05670.
- 2-Oxo-2,3-dihydrofuran-5-acetate => 3-Oxoadipate. 2-Oxo-2,3-dihydrofuran-5-acetate + H2O <=> 3-Oxoadipate (R02991, EC 3.1.1.24). Catalysed by 3-oxoadipate enol-lactonase: pcaD (NUH88_01310), pcaD (NUH88_08030).
- 3,4-Dihydroxybenzoate => 3-Carboxy-cis,cis-muconate. 3,4-Dihydroxybenzoate + Oxygen <=> 3-Carboxy-cis,cis-muconate (R01631, EC 1.13.11.3). Catalysed by protocatechuate 3,4-dioxygenase, alpha subunit: pcaG (NUH88_17775); protocatechuate 3,4-dioxygenase, beta subunit: pcaH (NUH88_17780).
- 3-Carboxy-cis,cis-muconate => 2-Carboxy-2,5-dihydro-5-oxofuran-2-acetate. 2-Carboxy-2,5-dihydro-5-oxofuran-2-acetate <=> 3-Carboxy-cis,cis-muconate (R03307, EC 5.5.1.2). Catalysed by 3-carboxy-cis,cis-muconate cycloisomerase: pcaB (NUH88_08405).
- 2-Carboxy-2,5-dihydro-5-oxofuran-2-acetate => 2-Oxo-2,3-dihydrofuran-5-acetate. 2-Carboxy-2,5-dihydro-5-oxofuran-2-acetate <=> 2-Oxo-2,3-dihydrofuran-5-acetate + CO2 (R03470, EC 4.1.1.44). Catalysed by 4-carboxymuconolactone decarboxylase: NUH88_03455, NUH88_04095, NUH88_12020, pcaC (NUH88_17785).
- 4-Hydroxybenzoate => 3,4-Dihydroxybenzoate. 4-Hydroxybenzoate + Oxygen + NADPH + H+ <=> 3,4-Dihydroxybenzoate + NADP+ + H2O (R01298, EC 1.14.13.2). Catalysed by p-hydroxybenzoate 3-monooxygenase: pobA (NUH88_03620).
- Phenol => 4-Hydroxybenzoate. 4-Hydroxybenzoate <=> Phenol + CO2 (R01238, EC 4.1.1.61). Catalysed by flavin prenyltransferase: NUH88_15265.
- epsilon-Caprolactone => 6-Hydroxyhexanoic acid. epsilon-Caprolactone + H2O <=> 6-Hydroxyhexanoic acid (R03751, EC 3.1.1.17). Catalysed by gluconolactonase: NUH88_03705.
- 3-(3-Hydroxyphenyl)propanoic acid => 3-(2,3-Dihydroxyphenyl)propanoate. 3-(3-Hydroxyphenyl)propanoic acid + Oxygen + NADH + H+ <=> 3-(2,3-Dihydroxyphenyl)propanoate + H2O + NAD+ (R06786, EC 1.14.13.127). Catalysed by 3-(3-hydroxy-phenyl)propionate hydroxylase: NUH88_05670.
- Phenylpropanoate => cis-3-(Carboxy-ethyl)-3,5-cyclo-hexadiene-1,2-diol. Phenylpropanoate + Oxygen + NADH + H+ <=> cis-3-(Carboxy-ethyl)-3,5-cyclo-hexadiene-1,2-diol + NAD+ (R06782, EC 1.14.12.19). Catalysed by 3-phenylpropionate/trans-cinnamate dioxygenase ferredoxin reductase component: NUH88_02725.
- 1-Hydroxymethylnaphthalene => 1-Naphthaldehyde. 1-Hydroxymethylnaphthalene + NAD+ <=> 1-Naphthaldehyde + NADH + H+ (R06917, EC 1.1.1.1). Catalysed by S-(hydroxymethyl)glutathione dehydrogenase / alcohol dehydrogenase: NUH88_08765, NUH88_16080; alcohol dehydrogenase, propanol-preferring: NUH88_09915, NUH88_20725.
- (2-Naphthyl)methanol => 2-Naphthaldehyde. (2-Naphthyl)methanol + NAD+ <=> 2-Naphthaldehyde + NADH + H+ (R06927, EC 1.1.1.1). Catalysed by S-(hydroxymethyl)glutathione dehydrogenase / alcohol dehydrogenase: NUH88_08765, NUH88_16080; alcohol dehydrogenase, propanol-preferring: NUH88_09915, NUH88_20725.
